Clostridium difficile 630 (csbl/Jenior_CdifficileGENRE_2021): Reactions with no subsystem
Organism: Clostridioides difficile 630
49 reactions and 22 genes.

reaction | equation | compartment | EC | gene rule | PMID
rxn08976_c: quinone reductase | NADH + H+ + 2-Demethylmenaquinone 8 <-> NAD + 2-Demethylmenaquinol 8 | cytosol | 1.6.5.2, 1.6.5.3 | 272563.8.peg.1886 or 272563.8.peg.2663 | -
rxn10060_c: NAD kinase (dTTP) | NADP + H+ + dTDP -> NAD + TTP | cytosol | 2.7.1.23 | 272563.8.peg.1101 | -
dna_rxn: DNA replication | H2O + 4 ATP + dATP + 0.5 dGTP + 0.5 dCTP + TTP -> 4 ADP + 4 Phosphate + PPi + DNA replication | cytosol | - | - | -
biomass: Biomass Reaction | 0.2 Cell Wall polymer + 0.2 Cofactor Pool + 20 H2O + 20 ATP + 0.05 Lipid + 0.4 Protein biosynthesis + 0.05 DNA replication + 0.15 RNA transcription -> 20 ADP + 20 Phosphate + Biomass | cytosol | - | - | -
rxn00546_c: D-Mannitol-1-phosphate:NAD+ 5-oxidoreductase | NAD + D-mannitol-1-phosphate <-> NADH + H+ + D-fructose-6-phosphate | cytosol | 1.1.1.17 | 272563.8.peg.2448 or 272563.8.peg.2448 | -
rxn04043_c: ADP:D-fructose-6-phosphate 1-phosphotransferase | ADP + D-fructose-6-phosphate <-> AMP + 2 H+ + D-fructose-1,6-bisphosphate | cytosol | 2.7.1.146 | 272563.8.peg.320 | -
rxn00558_c: D-glucose-6-phosphate aldose-ketose-isomerase | D-glucose-6-phosphate <-> D-fructose-6-phosphate | cytosol | 5.3.1.9 | 272563.8.peg.3438 | -
rxn08309_c: CDP-diacylglycerol synthetase (n-C16:0) | CTP + 1,2-dihexadecanoyl-sn-glycerol 3-phosphate <-> PPi + H+ + CDP-1,2-dihexadecanoylglycerol | cytosol | 2.7.7.41 | 272563.8.peg.2247 | -
rxn09111_c: Phosphatidylglycerol synthase (n-C16:0) | Glycerol-3-phosphate + CDP-1,2-dihexadecanoylglycerol <-> CMP + Phosphatidylglycerophosphate dihexadecanoyl | cytosol | 2.7.8.5 | 272563.8.peg.1394 | -
lipid_rxn: Lipid composition | 0.005 Phosphatidylglycerol dioctadecanoyl + 0.005 Phosphatidylglycerophosphate ditetradecanoyl + 0.005 Phosphatidylglycerophosphate dihexadecanoyl + 0.005 Diglucosyl-1,2 dipalmitoylglycerol + 0.005 Diglucosyl-1,2 dimyristoylglycerol + 0.005 Monoglucosyl-1,2 dipalmitoylglycerol + 0.005 Monoglucosyl-1,2 dimyristoylglycerol -> Lipid | cytosol | - | - | -
rxn08655_c: Glycolate oxidase | Glycolate + Ubiquinone-8 <-> Glyoxalate + Ubiquinol-8 | cytosol | - | 272563.8.peg.1231 | -
rxn08307_c: CDP-diacylglycerol synthetase (n-C14:0) | CTP + 1,2-ditetradecanoyl-sn-glycerol 3-phosphate <-> PPi + H+ + CDP-1,2-ditetradecanoylglycerol | cytosol | 2.7.7.41 | 272563.8.peg.2247 | -
rxn09109_c: Phosphatidylglycerol synthase (n-C14:0) | Glycerol-3-phosphate + CDP-1,2-ditetradecanoylglycerol <-> CMP + Phosphatidylglycerophosphate ditetradecanoyl | cytosol | 2.7.8.5 | 272563.8.peg.1394 | -
rxn08657_c: Glycolate oxidase | Glycolate + 2-Demethylmenaquinone 8 -> Glyoxalate + 2-Demethylmenaquinol 8 | cytosol | - | 272563.8.peg.1231 | -
R01174_1_c: Phosphate butyryltransferase | ADP + Phosphate + H+ + Isovaleryl-CoA -> ATP + CoA + Isovaleric acid | cytosol | - | 272563.120.peg.124 | -
R01174_3_c: Phosphate butyryltransferase | ADP + Phosphate + H+ + 2-Methylbutyryl-CoA -> ATP + CoA + 2-Methylbutyrate | cytosol | - | 272563.120.peg.124 | -
rxn20606_c: D-proline reductase | NADH + H+ + D-Proline -> NAD + 5-Aminopentanoate | cytosol | 1.21.4.1 | 272563.120.peg.3426 | -
rxn11676_c: Glycine reductase | Phosphate + Glycine + H+ + trdrd <-> H2O + NH3 + Acetylphosphate + trdox | cytosol | 1.21.4.2 | 272563.120.peg.2485 | -
rxn07124_c: p-Hydroxyphenylacetate decarboxylase | 2 H2O + p-hydroxyphenylpyruvate <-> CO2 + 4 H+ + 4-Hydroxymandelate | cytosol | - | 272563.120.peg.168 | -
rxn13713_c: 4-hydroxybutyrate CoA transferase | Butyryl-CoA + 4-Hydroxybutanoate <-> Butyrate + 4-Hydroxybutyryl-CoA | cytosol | - | 272563.120.peg.2470 | -
rna_rxn: RNA transcription | H2O + 2 ATP + 0.5 GTP + 0.5 CTP + 0.5 UTP -> 2 ADP + 2 Phosphate + PPi + RNA transcription | cytosol | - | - | -
protein_rxn: Protein biosynthesis | H2O + 20 ATP + 0.5 L-Glutamate + 0.5 Glycine + 0.5 L-Alanine + 0.5 L-Lysine + 0.5 L-Aspartate + 0.25 L-Arginine + 0.25 L-Glutamine + 0.5 L-Serine + 0.25 L-Methionine + 0.05 L-Tryptophan + 0.5 L-Phenylalanine + 0.25 L-Tyrosine + 0.05 L-Cysteine + 0.5 L-Leucine + 0.05 L-Histidine + 0.25 L-Proline + 0.5 L-Asparagine + 0.5 L-Valine + 0.5 L-Threonine + 0.5 L-Isoleucine -> 20 ADP + 20 Phosphate + Protein biosynthesis | cytosol | - | - | -
teichoicacid_rxn: Teichoic acid biosynthesis | CDPglycerol + N-Acetyl-beta-D-mannosaminyl-1,4-N-acetyl-D- glucosaminyldiphosphoundecaprenol -> CMP + Teichoic acid | cytosol | - | 272563.8.peg.262 | -
cellwall_rxn: Cell wall biosynthesis | 0.05 Teichoic acid + 1.5 generic peptidoglycan (mass) -> Cell Wall polymer | cytosol | - | - | -
peptidoglycan_rxn: Peptidoglycan synthesis | H2O + 4 ATP + Undecaprenyl-diphospho-N-acetylmuramoyl-(N-acetylglucosamine)-L-alanyl-gamma-D-glutamyl-L-lysyl-D-alanyl-D-alanine + Undecaprenyl-diphospho-N-acetylmuramoyl--N-acetylglucosamine-L-ala-D-glu-meso-2-6-diaminopimeloyl-D-ala-D-ala -> 4 ADP + 4 Phosphate + 0.5 D-Alanine + Bactoprenyl diphosphate + generic peptidoglycan (mass) | cytosol | - | 272563.8.peg.2775 | -
cofactor_rxn: Cofactor Pool | 0.005 ATP + 0.005 NAD + 0.005 NADH + 0.005 NADPH + 0.005 NADP + 0.005 ADP + 0.5 Phosphate + 0.0005 CoA + 0.005 PPi + 0.0005 FAD + 0.005 Acetyl-CoA + 0.005 Mn2+ + 0.005 GDP + 0.005 GTP + 0.005 Ca2+ + 0.005 Cl- + 0.005 BIOT + 0.005 Nicotinamide + 0.005 Co2+ + 0.005 K+ + 0.005 Riboflavin + 0.005 Mg + 0.005 Pyridoxol + 0.005 Thiamin + 0.005 Folate + 0.005 ABEE + 0.005 PAN + 0.005 Na+ + 0.005 Fe2+ -> Cofactor Pool | cytosol | - | - | -
rxn09142_c: Phospholipase A1 (phosphatidylglycerol, n-C18:0) (periplasm) | H2O + Phosphatidylglycerol dioctadecanoyl <-> H+ + ocdca + 2-Acyl-sn-glycero-3-phosphoglycerol octadecanoyl | cytosol | 3.1.1.32 | - | -
rxn08850_c: Lysophospholipase L2 (2-acylglycerophosphoglycerol, n-C18:0) | H2O + 2-Acyl-sn-glycero-3-phosphoglycerol octadecanoyl <-> H+ + ocdca + Glycerophosphoglycerol | cytosol | 3.1.1.5 | - | -
rxn09429_c: fatty acid synthase (n-C18:0) | 2 NADPH + 3 H+ + Malonyl-CoA + Palmitate <-> H2O + 2 NADP + CoA + CO2 + ocdca | cytosol | - | - | -
rxn08669_c: Glycerophosphodiester phosphodiesterase (Glycerophosphoglycerol) | H2O + Glycerophosphoglycerol <-> H+ + Glycerol-3-phosphate + Glycerol | cytosol | 3.1.4.46 | 272563.8.peg.1473 or 272563.8.peg.1743 | -
rxn08820_c: Lysophospholipase L2 (2-acylglycerophosphotidate, n-C16:0) | H2O + 2-hexadecanoyl-sn-glycerol 3-phosphate <-> 2 H+ + Glycerol-3-phosphate + Palmitate | cytosol | 3.1.1.5 | - | -
rxn08797_c: Lysophospholipase L1 (2-acylglycerophosphotidate, n-C14:0) (periplasm) | H2O + 1-tetradecanoyl-sn-glycerol 3-phosphate <-> H+ + Glycerol-3-phosphate + Myristic acid | cytosol | 3.1.1.5 | - | -
rxn09145_c: Phospholipase A2 (phosphatidate, n-C14:0) (periplasm) | H2O + 1,2-ditetradecanoyl-sn-glycerol 3-phosphate <-> 2 H+ + Myristic acid + 1-tetradecanoyl-sn-glycerol 3-phosphate | cytosol | 3.1.1.4 | - | -
rxn05744_c: b-ketoacyl synthetase (n-C14:0) | 12 NADPH + Acetyl-CoA + 17 H+ + 6 Malonyl-CoA <-> 5 H2O + 12 NADP + 7 CoA + 6 CO2 + Myristic acid | cytosol | - | - | -
rxn09126_c: Phospholipase A1 (phosphatidate, n-C16:0) (periplasm) | H2O + 1,2-dihexadecanoyl-sn-glycerol 3-phosphate <-> H+ + Palmitate + 2-hexadecanoyl-sn-glycerol 3-phosphate | cytosol | 3.1.1.32 | - | -
rxn05291_c: b-ketoacyl synthetase (palmitate, n-C16:0) | 14 NADPH + Acetyl-CoA + 20 H+ + 7 Malonyl-CoA <-> 6 H2O + 14 NADP + 8 CoA + 7 CO2 + Palmitate | cytosol | - | - | -
rxn13139_c: Nucleoside triphosphatase | 3 Phosphate + 3 H+ + Guanosine -> 3 H2O + GTP | cytosol | - | - | -
rxn01359_c: (S)-dihydroorotate:NADP+ oxidoreductase | NADP + S-Dihydroorotate <-> NADPH + H+ + Orotate | cytosol | 1.3.1.15 | - | -
rxn05293_c: 2C-methyl-D-erythritol 2,4 cyclodiphosphate dehydratase | NADH + H+ + 2-C-methyl-D-erythritol2-4-cyclodiphosphate -> H2O + NAD + 1-Hydroxy-2-methyl-2-butenyl 4-diphosphate | cytosol | - | - | -
rxn09341_c: UDP-N-acetyl-D-glucosamine pyrophosphohydrolase (periplasm) | H2O + UDP-N-acetylglucosamine <-> 2 H+ + UMP + N-Acetyl-D-glucosamine1-phosphate | cytosol | 3.6.1.45 | - | -
rxn09065_c: Phosphatidate phosphatase (n-C16:0) | H2O + 1,2-dihexadecanoyl-sn-glycerol 3-phosphate <-> Phosphate + H+ + 1,2-Diacyl-sn-glycerol dihexadecanoyl | cytosol | 3.1.3.4 | - | -
rxn10280_c: palmitoyl-UDP-glucosyltransferase (monoglucosyl) | UDP-glucose + 1,2-Diacyl-sn-glycerol dihexadecanoyl <-> UDP + Monoglucosyl-1,2 dipalmitoylglycerol | cytosol | - | 272563.8.peg.2852 | -
rxn10271_c: palmitoyl-UDP-glucosyltransferase (diglucosyl) | UDP-glucose + Monoglucosyl-1,2 dipalmitoylglycerol <-> UDP + Diglucosyl-1,2 dipalmitoylglycerol | cytosol | - | 272563.8.peg.2852 | -
rxn09063_c: Phosphatidate phosphatase (n-C14:0) | H2O + 1,2-ditetradecanoyl-sn-glycerol 3-phosphate <-> Phosphate + H+ + 1,2-Diacyl-sn-glycerol ditetradecanoyl | cytosol | 3.1.3.4 | - | -
rxn10281_c: myristoyl-UDP-glucosyltransferase (monoglucosyl) | UDP-glucose + 1,2-Diacyl-sn-glycerol ditetradecanoyl <-> UDP + Monoglucosyl-1,2 dimyristoylglycerol | cytosol | - | 272563.8.peg.2852 | -
rxn10272_c: myristoyl-UDP-glucosyltransferase (diglucosyl) | UDP-glucose + Monoglucosyl-1,2 dimyristoylglycerol <-> UDP + Diglucosyl-1,2 dimyristoylglycerol | cytosol | - | 272563.8.peg.2852 | -
rxn05938_c: pyruvate ferredoxin oxidoreductase | CO2 + Acetyl-CoA + H+ + Reducedferredoxin <-> CoA + Pyruvate + Oxidizedferredoxin | cytosol | 1.2.7.1 | 272563.8.peg.2806 | -
rxn10618_c: 2-oxoisovalerate ferredoxin reductase | CoA + 3-Methyl-2-oxobutanoate + 2 Oxidizedferredoxin -> CO2 + H+ + Isobutyryl-CoA + 2 Reducedferredoxin | cytosol | - | 272563.120.peg.2321 and 272563.120.peg.2322 | -
R01174_2_c: Phosphate butyryltransferase | ADP + Phosphate + H+ + Isobutyryl-CoA -> ATP + CoA + Isobutyrate | cytosol | - | 272563.120.peg.124 | -

Genes: 272563.8.peg.1473, 272563.8.peg.1743, 272563.8.peg.1886, 272563.8.peg.2663, 272563.8.peg.1101, 272563.8.peg.2806, 272563.8.peg.1394, 272563.8.peg.320, 272563.8.peg.2852, 272563.8.peg.2448, 272563.8.peg.2247, 272563.8.peg.1231, 272563.8.peg.3438, 272563.120.peg.124, 272563.120.peg.2321, 272563.120.peg.2322, 272563.120.peg.3426, 272563.120.peg.2485, 272563.120.peg.168, 272563.120.peg.2470, 272563.8.peg.262, 272563.8.peg.2775